alpha-tomatine degradation in an organism or community that the file does not name
Subsystem of SGB_006 (petemeng/metagenomics-best-practices), a genome-scale metabolic model of an organism or community that the file does not name. It holds 15 reactions and 2 genes.

- H2O + CELB => 2 beta-D-Glucose in the cytosol. cellobiose glucohydrolase (EC 3.2.1.21), encoded by SGB_006__k141_2085_12 or SGB_006__k141_2085_9.
- H2O + CELB => 2 D-Glucose in the cytosol. cellobiose glucohydrolase (EC 3.2.1.21), encoded by SGB_006__k141_2085_12 or SGB_006__k141_2085_9.
- H2O + alpha-Methyl-D-glucoside <=> D-Glucose + Methanol in the cytosol. beta-glucosidase (methyl-alpha-D-glucoside) (EC 3.2.1.21), encoded by SGB_006__k141_2085_12 or SGB_006__k141_2085_9.
- H2O + beta-Methylglucoside <=> D-Glucose + Methanol in the cytosol. beta-glucosidase (EC 3.2.1.21), encoded by SGB_006__k141_2085_12 or SGB_006__k141_2085_9.
- H2O + beta-D-Glucosyl-2-coumarinate => D-Glucose + 2-Coumarinate in the cytosol. beta-D-Glucosyl-2-coumarinate glucohydrolase (EC 3.2.1.21), encoded by SGB_006__k141_2085_12 or SGB_006__k141_2085_9.
- H2O + D-Glucoside => D-Glucose + ROH in the cytosol. D-Glucoside glucohydrolase (EC 3.2.1.21), encoded by SGB_006__k141_2085_12 or SGB_006__k141_2085_9.
- H2O + Cyanoglycoside => D-Glucose + Cyanohydrin in the cytosol. Cyanoglycoside glucohydrolase (EC 3.2.1.21), encoded by SGB_006__k141_2085_12 or SGB_006__k141_2085_9.
- H2O + beta-Cellobiose => 2 beta-D-Glucose in the cytosol. cellobiose glucohydrolase (EC 3.2.1.21), encoded by SGB_006__k141_2085_12 or SGB_006__k141_2085_9.
- H2O + alpha-Cellobiose => 2 ALPHA-D-GLUCOSE in the cytosol. cellobiose glucohydrolase (EC 3.2.1.21), encoded by SGB_006__k141_2085_12 or SGB_006__k141_2085_9.
- H2O + Cyanoglycoside => beta-D-Glucose + Cyanohydrin in the cytosol. Cyanoglycoside glucohydrolase (EC 3.2.1.21), encoded by SGB_006__k141_2085_12 or SGB_006__k141_2085_9.
- H2O + Cyanoglycoside => Cyanohydrin + ALPHA-D-GLUCOSE in the cytosol. Cyanoglycoside glucohydrolase (EC 3.2.1.21), encoded by SGB_006__k141_2085_12 or SGB_006__k141_2085_9.
- H2O + beta-D-Glucosyl-2-coumarinate => beta-D-Glucose + 2-Coumarinate in the cytosol. beta-D-Glucosyl-2-coumarinate glucohydrolase (EC 3.2.1.21), encoded by SGB_006__k141_2085_12 or SGB_006__k141_2085_9.
- H2O + beta-D-Glucosyl-2-coumarinate => 2-Coumarinate + ALPHA-D-GLUCOSE in the cytosol. beta-D-Glucosyl-2-coumarinate glucohydrolase (EC 3.2.1.21), encoded by SGB_006__k141_2085_12 or SGB_006__k141_2085_9.
- H2O + Cellulose => beta-D-Glucose in the cytosol. 1,4-beta-D-Glucan glucohydrolase (EC 3.2.1.21), encoded by SGB_006__k141_2085_12 or SGB_006__k141_2085_9.
- 499 H2O + Cellulose-e0 => 500 D-Glucose in the extracellular space. Extracellular cellulose degradation (EC 3.2.1.21), encoded by SGB_006__k141_2085_12 or SGB_006__k141_2085_9.

Genes: SGB_006__k141_2085_12, SGB_006__k141_2085_9